Roseibacterium-elongatum (paromita98/RECONSTRUCTION-OF-GENOME-SCALE-METABOLIC-MODEL): cardiolipin biosynthesis II
Organism: Roseicyclus elongatus
33 reactions and 1 gene.

1. CDPdiacylglycerol:sn-glycerol-3-phosphate 3-phosphatidyltransferase, EC 2.7.8.5
   Glycerol-3-phosphate + CDP-diacylglycerol <-> CMP + Phosphatidylglycerophosphate  (cytosol)
   Genes: NZ_CP004372_1_679182_678526
   KEGG R01801; MetaNetX MNXR107179

2. Phosphatidylglycerophosphate phosphohydrolase, EC 3.1.3.27
   H2O + Phosphatidylglycerophosphate -> Phosphate + H+ + Phosphatidylglycerol  (cytosol)
   KEGG R02029; MetaNetX MNXR107281

3. Phosphatidylglycerol phosphate phosphatase (Ecoli), EC 3.1.3.27
   H2O + Phosphatidylglycerophosphate -> Phosphate + H+ + Phospatidylglycerol (Ecoli)  (cytosol)

4. Phosphatidylglycerol synthase (n-C12:0), EC 2.7.8.5
   Glycerol-3-phosphate + CDP-1,2-didodecanoylglycerol -> CMP + Phosphatidylglycerophosphate didodecanoyl  (cytosol)
   Genes: NZ_CP004372_1_679182_678526

5. phosphatidylglycerol phosphate phosphatase (n-C14:0), EC 3.1.3.27
   H2O + Phosphatidylglycerophosphate didodecanoyl -> Phosphate + H+ + Phosphatidylglycerol didodecanoyl  (cytosol)

6. Phosphatidylglycerol synthase (n-C14:0), EC 2.7.8.5
   Glycerol-3-phosphate + CDP-1,2-ditetradecanoylglycerol -> CMP + Phosphatidylglycerophosphate ditetradecanoyl  (cytosol)
   Genes: NZ_CP004372_1_679182_678526

7. phosphatidylglycerol phosphate phosphatase (n-C14:0), EC 3.1.3.27
   H2O + Phosphatidylglycerophosphate ditetradecanoyl -> Phosphate + H+ + Phosphatidylglycerol ditetradecanoyl  (cytosol)

8. Phosphatidylglycerol synthase (n-C14:1), EC 2.7.8.5
   Glycerol-3-phosphate + CDP-1,2-ditetradec-7-enoylglycerol -> CMP + Phosphatidylglycerophosphate ditetradec-7-enoyl  (cytosol)
   Genes: NZ_CP004372_1_679182_678526

9. phosphatidylglycerol phosphate phosphatase (n-C14:1), EC 3.1.3.27
   H2O + Phosphatidylglycerophosphate ditetradec-7-enoyl -> Phosphate + H+ + Phosphatidylglycerol ditetradec-7-enoyl  (cytosol)

10. Phosphatidylglycerol synthase (n-C16:0), EC 2.7.8.5
   Glycerol-3-phosphate + CDP-1,2-dihexadecanoylglycerol -> CMP + Phosphatidylglycerophosphate dihexadecanoyl  (cytosol)
   Genes: NZ_CP004372_1_679182_678526

11. phosphatidylglycerol phosphate phosphatase (n-C16:0), EC 3.1.3.27
   H2O + Phosphatidylglycerophosphate dihexadecanoyl -> Phosphate + H+ + Phosphatidylglycerol dihexadecanoyl  (cytosol)

12. Phosphatidylglycerol synthase (n-C16:1), EC 2.7.8.5
   Glycerol-3-phosphate + CDP-1,2-dihexadec-9-enoylglycerol -> CMP + Phosphatidylglycerophosphate dihexadec-9-enoyl  (cytosol)
   Genes: NZ_CP004372_1_679182_678526

13. phosphatidylglycerol phosphate phosphatase (n-C16:1), EC 3.1.3.27
   H2O + Phosphatidylglycerophosphate dihexadec-9-enoyl -> Phosphate + H+ + Phosphatidylglycerol dihexadec-9-enoyl  (cytosol)

14. Phosphatidylglycerol synthase (n-C18:0), EC 2.7.8.5
   Glycerol-3-phosphate + CDP-1,2-dioctadecanoylglycerol -> CMP + Phosphatidylglycerophosphate dioctadecanoyl  (cytosol)
   Genes: NZ_CP004372_1_679182_678526

15. phosphatidylglycerol phosphate phosphatase (n-C18:0), EC 3.1.3.27
   H2O + Phosphatidylglycerophosphate dioctadecanoyl -> Phosphate + H+ + Phosphatidylglycerol dioctadecanoyl  (cytosol)

16. Phosphatidylglycerol synthase (n-C18:1), EC 2.7.8.5
   Glycerol-3-phosphate + CDP-1,2-dioctadec-11-enoylglycerol -> CMP + Phosphatidylglycerophosphate dioctadec-11-enoyl  (cytosol)
   Genes: NZ_CP004372_1_679182_678526

17. phosphatidylglycerol phosphate phosphatase (n-C18:1), EC 3.1.3.27
   H2O + Phosphatidylglycerophosphate dioctadec-11-enoyl -> Phosphate + H+ + Phosphatidylglycerol dioctadec-11-enoyl  (cytosol)

18. isoheptadecanoyl-CDPdiacylglycerol:sn-glycerol-3-phosphate 3-phosphatidyltransferase, EC 2.7.8.5
   Glycerol-3-phosphate + CDP-1,2-diisoheptadecanoylglycerol <-> CMP + Diisoheptadecanoylphosphatidylglycerophosphate  (cytosol)
   Genes: NZ_CP004372_1_679182_678526

19. isoheptadecanoyl-Phosphatidylglycerophosphate phosphohydrolase, EC 3.1.3.27
   H2O + Diisoheptadecanoylphosphatidylglycerophosphate -> Phosphate + H+ + Diisoheptadecanoylphosphatidylglycerol  (cytosol)

20. anteisoheptadecanoyl-CDPdiacylglycerol:sn-glycerol-3-phosphate 3-phosphatidyltransferase, EC 2.7.8.5
   Glycerol-3-phosphate + CDP-1,2-dianteisoheptadecanoylglycerol <-> CMP + Dianteisoheptadecanoylphosphatidylglycerophosphate  (cytosol)
   Genes: NZ_CP004372_1_679182_678526

21. anteisoheptadecanoyl-Phosphatidylglycerophosphate phosphohydrolase, EC 3.1.3.27
   H2O + Dianteisoheptadecanoylphosphatidylglycerophosphate -> Phosphate + H+ + Dianteisoheptadecanoylphosphatidylglycerol  (cytosol)

22. isotetradecanoyl-CDPdiacylglycerol:sn-glycerol-3-phosphate 3-phosphatidyltransferase, EC 2.7.8.5
   Glycerol-3-phosphate + CDP-1,2-diisotetradecanoylglycerol <-> CMP + Diisotetradecanoylphosphatidylglycerophosphate  (cytosol)
   Genes: NZ_CP004372_1_679182_678526

23. isotetradecanoyl-Phosphatidylglycerophosphate phosphohydrolase, EC 3.1.3.27
   H2O + Diisotetradecanoylphosphatidylglycerophosphate -> Phosphate + H+ + Diisotetradecanoylphosphatidylglycerol  (cytosol)

24. isopentadecanoyl-CDPdiacylglycerol:sn-glycerol-3-phosphate 3-phosphatidyltransferase, EC 2.7.8.5
   Glycerol-3-phosphate + CDP-1,2-diisopentadecanoylglycerol <-> CMP + Diisopentadecanoylphosphatidylglycerophosphate  (cytosol)
   Genes: NZ_CP004372_1_679182_678526

25. isopentadecanoyl-Phosphatidylglycerophosphate phosphohydrolase, EC 3.1.3.27
   H2O + Diisopentadecanoylphosphatidylglycerophosphate -> Phosphate + H+ + Diisopentadecanoylphosphatidylglycerol  (cytosol)

26. anteisopentadecanoyl-CDPdiacylglycerol:sn-glycerol-3-phosphate 3-phosphatidyltransferase, EC 2.7.8.5
   Glycerol-3-phosphate + CDP-1,2-dianteisopentadecanoylglycerol <-> CMP + Dianteisopentadecanoylphosphatidylglycerophosphate  (cytosol)
   Genes: NZ_CP004372_1_679182_678526

27. anteisopentadecanoyl-Phosphatidylglycerophosphate phosphohydrolase, EC 3.1.3.27
   H2O + Dianteisopentadecanoylphosphatidylglycerophosphate -> Phosphate + H+ + Dianteisopentadecanoylphosphatidylglycerol  (cytosol)

28. isohexadecanoyl-CDPdiacylglycerol:sn-glycerol-3-phosphate 3-phosphatidyltransferase, EC 2.7.8.5
   Glycerol-3-phosphate + CDP-1,2-diisohexadecanoylglycerol <-> CMP + Diisohexadecanoylphosphatidylglycerophosphate  (cytosol)
   Genes: NZ_CP004372_1_679182_678526

29. isohexadecanoyl-Phosphatidylglycerophosphate phosphohydrolase, EC 3.1.3.27
   H2O + Diisohexadecanoylphosphatidylglycerophosphate -> Phosphate + H+ + Diisohexadecanoylphosphatidylglycerol  (cytosol)

30. PGP phosphatase, EC 3.1.3.27
   H2O + phosphatidylglycerolphosphate (1-oleoyl, 2-palmitoyl) -> Phosphate + (2S)-2,3-dihydroxypropyl (2R)-2-(hexadecanoyloxy)-3-[(9Z)-octadec-9-enoyloxy]propyl phosphate  (cytosol)

31. phosphatidylglycerol phosphatase, EC 3.1.3.27
   H2O + phosphatidylglycerolphosphate (1,2-di-stearoyl) -> Phosphate + phosphatidylglycerol (dioctadecanoyl, n-C18:0)  (cytosol)

32. phosphatidylglycerol phosphatase, EC 3.1.3.27
   H2O + 1,2-dipalmitoyl-phosphatidylglycerol-phosphate -> Phosphate + (2R)-2,3-bis(hexadecanoyloxy)propyl (2S)-2,3-dihydroxypropyl phosphate  (cytosol)

33. phosphatidylglycerol phosphatase, EC 3.1.3.27
   H2O + Phosphatidylglycerophosphate (dihexadec-9-enoyl, n-C16:1) -> Phosphate + phosphatidylglycerol (dihexadec-9-enoyl, n-C16:1)  (cytosol)